Purine metabolism in Streptomyces venezuelae
Subsystem of 54571.0 (lanl/friendlyNets), a genome-scale metabolic model of Streptomyces venezuelae. It holds 77 reactions and 80 genes.
The model file names no subsystems; reactions are grouped by the subsystem or pathway that their identifiers have in BiGG, VMH, KEGG or MetaCyc, so a group may be only a fragment of its pathway.

1. XTP pyrophosphohydrolase (rxn01962_c0), EC 3.6.1.-, 3.6.1.19, 3.6.1.66
   XTP + H2O -> XMP + PPi + 2 H+  (cytosol)
   Genes: WP_015033858.1

2. Xanthosine-5'-phosphate:L-glutamine amido-ligase (AMP-forming) (rxn00917_c0), EC 6.3.5.2
   H2O + ATP + L-Glutamine + XMP -> PPi + AMP + L-Glutamate + 3 H+ + GMP  (cytosol)
   Genes: WP_015035652.1 or WP_015035652.1

3. Guanosine 5'-monophosphate phosphohydrolase (rxn00913_c0), EC 3.1.3.5
   GMP + H2O -> Guanosine + Phosphate  (cytosol)
   Genes: WP_015034098.1 or WP_015034408.1 or WP_015037245.1 or WP_015035107.1

4. guanosine:phosphate alpha-D-ribosyltransferase (rxn01548_c0), EC 2.4.2.1, 2.4.2.15
   Phosphate + Guanosine <-> Guanine + Ribose 1-phosphate  (cytosol)
   Genes: WP_015035773.1

5. GMP:diphosphate 5-phospho-alpha-D-ribosyltransferase (rxn00915_c0), EC 2.4.2.22, 2.4.2.7, 2.4.2.8
   PRPP + Guanine -> PPi + H+ + GMP  (cytosol)
   Genes: WP_030219931.1 or WP_015034639.1

6. ATP:GMP phosphotransferase (rxn00239_c0), EC 2.7.4.8
   ATP + H+ + GMP <-> ADP + GDP  (cytosol)
   Genes: WP_015032284.1

7. Deoxyguanosine:orthophosphate ribosyltransferase (rxn01446_c0), EC 2.4.2.1, 2.4.2.4
   Phosphate + Deoxyguanosine <-> Guanine + deoxyribose-1-phosphate  (cytosol)
   Genes: WP_015035773.1

8. Guanine aminohydrolase (rxn01225_c0), EC 3.5.4.3
   H2O + H+ + Guanine -> NH3 + XAN  (cytosol)
   Genes: WP_015037276.1

9. hypoxanthine:NAD+ oxidoreductase (rxn01297_c0), EC 1.17.1.4
   H2O + NAD + HYXN <-> XAN + NADH + H+  (cytosol)
   Genes: WP_015038024.1 or WP_015037135.1 or WP_086024686.1 or WP_015033912.1 or WP_015037134.1 or WP_015037133.1 or WP_071891313.1

10. xanthine:NAD+ oxidoreductase (rxn01522_c0), EC 1.1.1.204, 1.17.1.4
   H2O + NAD + XAN -> Urate + NADH + H+  (cytosol)
   Genes: ((WP_015037135.1 or WP_086024686.1) and (WP_015033912.1 or WP_015037134.1) and (WP_015037133.1 or WP_071891313.1)) or WP_015038024.1

11. XMP:pyrophosphate phosphoribosyltransferase (rxn01544_c0), EC 2.4.2.22, 2.4.2.8
   PRPP + XAN -> PPi + H+ + XMP  (cytosol)
   Genes: WP_015034639.1

12. Xanthosine 5'-phosphate phosphohydrolase (rxn01961_c0), EC 3.1.3.5
   H2O + XMP -> Xanthosine + Phosphate  (cytosol)
   Genes: WP_015034098.1 or WP_015034408.1 or WP_015037245.1 or WP_015035107.1

13. Xanthosine:orthophosphate ribosyltransferase (rxn01649_c0), EC 2.4.2.-, 2.4.2.1
   Phosphate + Xanthosine <-> XAN + Ribose 1-phosphate  (cytosol)
   Genes: WP_015035773.1

14. inosine:phosphate alpha-D-ribosyltransferase (rxn01358_c0), EC 2.4.2.1, 2.4.2.15
   Inosine + Phosphate <-> Ribose 1-phosphate + HYXN  (cytosol)
   Genes: WP_015035773.1

15. IMP:diphosphate phospho-D-ribosyltransferase (rxn00836_c0), EC 2.4.2.8
   PRPP + HYXN -> IMP + PPi + H+  (cytosol)
   Genes: WP_030219931.1

16. IMP:L-aspartate ligase (GDP-forming) (rxn00838_c0), EC 6.3.4.4
   GTP + L-Aspartate + IMP -> Phosphate + GDP + 2 H+ + Adenylosuccinate  (cytosol)
   Genes: WP_015034595.1

17. N6-(1,2-dicarboxyethyl)AMP AMP-lyase (fumarate-forming) (rxn00800_c0), EC 4.3.2.2
   Adenylosuccinate <-> AMP + Fumarate  (cytosol)
   Genes: WP_041662084.1 or WP_041662084.1

18. 1-(5'-Phosphoribosyl)-5-amino-4-(N-succinocarboxamide)-imidazole AMP-lyase (rxn03136_c0), EC 4.3.2.2
   SAICAR <-> H+ + Fumarate + AICAR  (cytosol)
   Genes: WP_041662084.1

19. 1-(5'-Phosphoribosyl)-5-amino-4-imidazolecarboxamide:pyrophosphate phosphoribosyltransferase (rxn03039_c0), EC 2.4.2.7
   AICAR + PPi + H+ <-> 5-Amino-4-imidazolecarboxyamide + PRPP  (cytosol)
   Genes: WP_015032319.1

20. AMP:diphosphate phospho-D-ribosyltransferase (rxn00139_c0), EC 2.4.2.7, 2.4.2.8
   PRPP + Adenine -> PPi + AMP + H+  (cytosol)
   Genes: WP_015032319.1

21. 5-phosphoribosylamine:diphosphate phospho-alpha-D-ribosyltransferase (glutamate-amidating) (rxn00790_c0), EC 2.4.2.14
   H2O + L-Glutamine + PRPP -> 5-Phosphoribosylamine + PPi + L-Glutamate + H+  (cytosol)
   Genes: WP_015035040.1

22. 5-Phospho-D-ribosylamine:glycine ligase (ADP-forming) (rxn02895_c0), EC 6.3.4.13
   ATP + Glycine + 5-Phosphoribosylamine -> ADP + Phosphate + H+ + GAR  (cytosol)
   Genes: WP_041662689.1

23. 10-Formyltetrahydrofolate:5'-phosphoribosylglycinamide formyltransferase (rxn03004_c0), EC 2.1.2.2
   10-Formyltetrahydrofolate + GAR <-> H+ + Tetrahydrofolate + N-Formyl-GAR  (cytosol)
   Genes: WP_015035677.1

24. 10-Formyltetrahydrofolate:5'-phosphoribosyl-5-amino-4-imidazolecarboxamide formyltransferase (rxn03137_c0), EC 2.1.2.3
   10-Formyltetrahydrofolate + AICAR <-> Tetrahydrofolate + FAICAR  (cytosol)
   Genes: WP_015035678.1

25. IMP 1,2-hydrolase (decyclizing) (rxn00832_c0), EC 2.1.2.3, 3.5.4.10
   H2O + IMP <-> FAICAR  (cytosol)
   Genes: WP_015035678.1

26. 5'-Phosphoribosylformylglycinamide:L-glutamine amido-ligase (ADP-forming) (rxn03084_c0), EC 6.3.5.3
   H2O + ATP + L-Glutamine + N-Formyl-GAR -> ADP + Phosphate + L-Glutamate + H+ + 5'-Phosphoribosylformylglycinamidine  (cytosol)
   Genes: WP_015035034.1 and WP_015035033.1 and WP_015035032.1

27. 2-(Formamido)-N1-(5-phosphoribosyl)acetamidine cyclo-ligase (ADP-forming) (rxn02937_c0), EC 6.3.3.1
   5'-Phosphoribosylformylglycinamidine + ATP -> AIR + ADP + Phosphate + H+  (cytosol)
   Genes: WP_015035041.1

28. 5-amino-1-(5-phospho-D-ribosyl)imidazole:carbon-dioxide ligase (ADP-forming) (rxn05114_c0), EC 6.3.4.18
   ATP + H2CO3 + AIR -> ADP + Phosphate + H+ + 5-phosphoribosyl-5-carboxyaminoimidazole  (cytosol)
   Genes: WP_071891325.1

29. 5-carboxyamino-1-(5-phospho-D-ribosyl)imidazole carboxymutase (rxn05115_c0), EC 5.4.99.18
   5-phosphoribosyl-5-carboxyaminoimidazole <-> 5'-Phosphoribosyl-4-carboxy-5-aminoimidazole  (cytosol)
   Genes: WP_051026070.1

30. 1-(5-Phosphoribosyl)-5-amino-4-carboxyimidazole:L-aspartate ligase (ADP-forming) (rxn03147_c0), EC 6.3.2.6
   5'-Phosphoribosyl-4-carboxy-5-aminoimidazole + ATP + L-Aspartate -> SAICAR + ADP + Phosphate + H+  (cytosol)
   Genes: WP_015035026.1

31. Inosine 5'-monophosphate phosphohydrolase (rxn00831_c0), EC 3.1.3.5, 3.1.3.99
   H2O + IMP -> Phosphate + Inosine  (cytosol)
   Genes: WP_015037245.1 or WP_015035107.1 or WP_015034098.1 or WP_015034408.1

32. IMP:NAD+ oxidoreductase (rxn00834_c0), EC 1.1.1.205
   H2O + NAD + IMP <-> NADH + H+ + XMP  (cytosol)
   Genes: WP_015035642.1 or WP_181399459.1 or WP_015035643.1

33. Deoxyinosine:orthophosphate ribosyltransferase (rxn01985_c0), EC 2.4.2.1, 2.4.2.4
   Deoxyinosine + Phosphate <-> HYXN + deoxyribose-1-phosphate  (cytosol)
   Genes: WP_015035773.1

34. Deoxyadenosine:orthophosphate ribosyltransferase (rxn01859_c0), EC 2.4.2.1
   Phosphate + Deoxyadenosine <-> Adenine + deoxyribose-1-phosphate  (cytosol)
   Genes: WP_015035773.1

35. Adenosine:phosphate alpha-D-ribosyltransferase (rxn01138_c0), EC 2.4.2.1
   Phosphate + Adenosine <-> Adenine + Ribose 1-phosphate  (cytosol)
   Genes: WP_015035773.1

36. guanosine-3',5'-bis(diphosphate) 3'-diphosphohydrolase (rxn00242_c0), EC 3.1.7.2
   Guanosine 3',5'-bis(diphosphate) + H2O -> PPi + GDP  (cytosol)
   Genes: WP_015036651.1 or WP_041663171.1 or WP_041662146.1

37. ATP:AMP phosphotransferase (rxn00097_c0), EC 2.7.4.3
   ATP + AMP + H+ <-> 2 ADP  (cytosol)
   Genes: WP_015035592.1

38. ATP:GDP phosphotransferase (rxn00237_c0), EC 2.7.4.6
   ATP + GDP <-> ADP + GTP  (cytosol)
   Genes: WP_015033594.1

39. Adenosine 5'-monophosphate phosphohydrolase (rxn00132_c0), EC 3.1.3.5
   H2O + AMP -> Adenosine + Phosphate  (cytosol)
   Genes: WP_015037245.1 or WP_015035107.1

40. ATP:adenosine 5'-phosphotransferase (rxn00134_c0), EC 2.7.1.20, 2.7.1.74
   ATP + Adenosine -> ADP + AMP + H+  (cytosol)
   Genes: WP_015035278.1 or WP_015033021.1

41. Adenosine aminohydrolase (rxn01137_c0), EC 3.5.4.4
   H2O + H+ + Adenosine -> NH3 + Inosine  (cytosol)
   Genes: WP_041662373.1 or WP_015035755.1 or WP_015037506.1 or WP_015035532.1

42. ATP:IDP phosphotransferase (rxn00515_c0), EC 2.7.4.6
   IDP + ATP <-> ADP + ITP  (cytosol)
   Genes: WP_015033594.1

43. Inosine 5'-triphosphate pyrophosphohydrolase (rxn00514_c0), EC 3.6.1.-, 3.6.1.19, 3.6.1.8
   ITP + H2O -> PPi + 2 H+ + IMP  (cytosol)
   Genes: WP_015033858.1

44. ADPribose ribophosphohydrolase (rxn00775_c0), EC 3.6.1.-, 3.6.1.13, 3.6.1.21
   ADPribose + H2O -> AMP + 2 H+ + ribose-5-phosphate  (cytosol)
   Genes: WP_015033115.1 or WP_015032614.1

45. 2'-Deoxyadenosine 5'-diphosphate:oxidized-thioredoxin 2'-oxidoreductase (rxn05231_c0), EC 1.17.4.1
   ADP + trdrd -> H2O + dADP + trdox  (cytosol)
   Genes: WP_015036063.1 or WP_015036062.1

46. ATP:dAMP phosphotransferase (rxn01127_c0), EC 2.7.4.11, 2.7.4.3
   ATP + H+ + dAMP <-> ADP + dADP  (cytosol)
   Genes: WP_015035592.1

47. dATP:pyruvate 2-O-phosphotransferase (rxn00840_c0), EC 2.7.1.40
   Pyruvate + dATP <-> Phosphoenolpyruvate + H+ + dADP  (cytosol)
   Genes: WP_015032845.1 or WP_015036259.1

48. dGTP:pyruvate 2-O-phosphotransferase (rxn01354_c0), EC 2.7.1.40
   dGTP + Pyruvate <-> dGDP + Phosphoenolpyruvate + H+  (cytosol)
   Genes: WP_015032845.1 or WP_015036259.1

49. ATP:(d)GMP phosphotransferase (rxn01509_c0), EC 2.7.4.12, 2.7.4.8
   ATP + H+ + dGMP <-> ADP + dGDP  (cytosol)
   Genes: WP_015032284.1

50. ATP:dGDP phosphotransferase (rxn01353_c0), EC 2.7.4.6
   ATP + dGDP <-> ADP + dGTP  (cytosol)
   Genes: WP_015033594.1

51. 2'-Deoxyguanosine 5'-triphosphate diphosphohydrolase (rxn01351_c0), EC 3.6.1.-, 3.6.1.19
   H2O + dGTP -> PPi + 2 H+ + dGMP  (cytosol)
   Genes: WP_015034106.1

52. 2'-Deoxyguanosine 5'-monophosphate phosphohydrolase (rxn01445_c0), EC 3.1.3.5
   dGMP + H2O -> Deoxyguanosine + Phosphate  (cytosol)
   Genes: WP_015037245.1 or WP_015035107.1 or WP_015034098.1 or WP_015034408.1

53. ATP:deoxyguanosine 5'-phosphotransferase (rxn01444_c0), EC 2.7.1.113
   ATP + Deoxyguanosine -> ADP + H+ + dGMP  (cytosol)
   Genes: WP_015031786.1 and WP_015031786.1

54. ATP:dADP phosphotransferase (rxn00839_c0), EC 2.7.4.6
   ATP + dADP <-> ADP + dATP  (cytosol)
   Genes: WP_015033594.1

55. ATP:sulfate adenylyltransferase (rxn00379_c0), EC 2.7.7.4
   ATP + Sulfate -> PPi + APS  (cytosol)
   Genes: WP_015037096.1 or WP_015037095.1

56. ATP:adenylylsulfate 3'-phosphotransferase (rxn00361_c0), EC 2.7.1.25
   ATP + APS -> 3-phosphoadenylylsulfate + ADP + H+  (cytosol)
   Genes: WP_181399510.1

57. GTP:pyruvate 2-O-phosphotransferase (rxn00304_c0), EC 2.7.1.40
   Pyruvate + GTP -> GDP + Phosphoenolpyruvate + H+  (cytosol)
   Genes: WP_015032845.1 or WP_015036259.1

58. GTP diphosphate-lyase (cyclizing; 3',5'-cyclic-GMP-forming) (rxn00307_c0), EC 4.6.1.1, 4.6.1.2
   GTP -> cGMP + PPi + H+  (cytosol)
   Genes: WP_079179222.1

59. ATP:GTP 3'-diphosphotransferase (rxn00303_c0), EC 2.7.6.5
   ATP + GTP -> Guanosine 5'-triphosphate,3'-diphosphate + AMP + 2 H+  (cytosol)
   Genes: WP_015036651.1 or WP_041662146.1 or WP_015032523.1

60. ATP diphosphate-lyase (cyclizing; 3',5'-cyclic-AMP-forming) (rxn00065_c0), EC 4.6.1.1
   ATP -> PPi + H+ + cAMP  (cytosol)
   Genes: WP_015035787.1 or WP_079179222.1

61. Adenosine 3',5'-phosphate 5'-nucleotidohydrolase (rxn00140_c0), EC 3.1.4.17, 3.1.4.53
   cAMP + H2O <-> AMP + H+  (cytosol)
   Genes: WP_015037465.1

62. 2',3'-Cyclic AMP 3'-nucleotidohydrolase (rxn02521_c0), EC 3.1.4.16
   2',3'-Cyclic AMP + H2O -> 3'-AMP + H+  (cytosol)
   Genes: WP_015032847.1

63. 2',3'-Cyclic GMP 3'-nucleotidohydrolase (rxn03483_c0), EC 3.1.4.16
   2',3'-Cyclic GMP + H2O -> Gp + H+  (cytosol)
   Genes: WP_015032847.1

64. GTP phosphohydrolase (vesicle-releasing) (rxn00241_c0), EC 3.6.1.15, 3.6.1.5, 3.6.5.1
   H2O + GTP -> Phosphate + GDP + H+  (cytosol)
   Genes: WP_015036051.1 or WP_015037116.1

65. GTP diphosphohydrolase (diphosphate-forming) (rxn00301_c0), EC 3.6.1.19, 3.6.1.8
   H2O + GTP -> PPi + 2 H+ + GMP  (cytosol)
   Genes: WP_015034106.1

66. 2'-Deoxyguanosine 5'-diphosphate:oxidized-thioredoxin 2'-oxidoreductase (rxn05233_c0), EC 1.17.4.1
   GDP + trdrd -> H2O + dGDP + trdox  (cytosol)
   Genes: WP_015036063.1 or WP_015036062.1 or WP_015034865.1 or WP_015031931.1 or WP_015036275.1 or WP_015038064.1

67. ATP diphosphohydrolase (diphosphate-forming) (rxn00063_c0), EC 3.6.1.8
   H2O + ATP -> PPi + AMP + 2 H+  (cytosol)
   Genes: WP_015034106.1

68. 5-Hydroxyisourate amidohydrolase (rxn04453_c0), EC 3.5.2.17
   5-Hydroxyisourate + H2O -> 5-Hydroxy-2-oxo-4-ureido-2,5-dihydro-1H-imidazole-5-carboxylate + H+  (cytosol)
   Genes: WP_015037273.1

69. 5-hydroxy-2-oxo-4-ureido-2,5-dihydro-1H-imidazole-5-carboxylate carboxy-lyase [(S)-allantoin-forming] (rxn24134_c0), EC 4.1.1.97
   H+ + 5-Hydroxy-2-oxo-4-ureido-2,5-dihydro-1H-imidazole-5-carboxylate -> (S)-(+)-allantoin + CO2  (cytosol)
   Genes: WP_015037272.1 or WP_041662793.1

70. (S)(+)-Allantoin amidohydrolase (rxn15334_c0), EC 3.5.2.5
   H2O + (S)-(+)-allantoin -> H+ + Allantoate  (cytosol)
   Genes: WP_015037291.1

71. Allantoate amidinohydrolase (rxn01746_c0), EC 3.5.3.4
   Allantoate + H2O <-> Urea + Ureidoglycolate  (cytosol)
   Genes: WP_015033634.1 or WP_015037292.1

72. Urea amidohydrolase (rxn00101_c0), EC 3.5.1.5
   H2O + 2 H+ + Urea -> CO2 + 2 NH3  (cytosol)
   Genes: (WP_015032037.1 and WP_015032036.1 and WP_015032038.1) or (WP_015032039.1 and WP_015032040.1 and WP_015032041.1)

73. rxn04457 (rxn04457_c0)
   5-Hydroxy-2-oxo-4-ureido-2,5-dihydro-1H-imidazole-5-carboxylate -> (R)-Allantoin + CO2  (cytosol)

74. 2'-Deoxyinosine-5'-triphosphate pyrophosphohydrolase (rxn02518_c0), EC 3.6.1.-, 3.6.1.19
   dITP + H2O -> dIMP + PPi + 2 H+  (cytosol)
   Genes: WP_015033858.1

75. ATP:deoxyadenosine 5'-phosphotransferase (rxn01508_c0), EC 2.7.1.76
   Deoxyadenosine + ATP -> dAMP + ADP + H+  (cytosol)
   Genes: WP_015031786.1 and WP_015031786.1

76. 2'-Deoxyadenosine 5'-monophosphate phosphohydrolase (rxn01507_c0), EC 3.1.3.5
   H2O + dAMP -> Phosphate + Deoxyadenosine  (cytosol)
   Genes: WP_015034098.1 or WP_015034408.1 or WP_015037245.1 or WP_015035107.1

77. Deoxyadenosine aminohydrolase (rxn01858_c0), EC 3.5.4.4
   H2O + H+ + Deoxyadenosine -> NH3 + Deoxyinosine  (cytosol)
   Genes: WP_041662373.1 or WP_015035755.1 or WP_015037506.1 or WP_015035532.1

Genes: WP_030219931.1, WP_015035773.1, WP_041662084.1, WP_015032319.1, WP_015038024.1, WP_015037135.1, WP_086024686.1, WP_015033912.1, WP_015037134.1, WP_015037133.1, WP_071891313.1, WP_015033858.1, WP_015037465.1, WP_181399510.1, WP_015036651.1, WP_041663171.1, WP_041662146.1, WP_015035592.1, WP_015034098.1, WP_015034408.1, WP_015037245.1, WP_015035107.1, WP_015032845.1, WP_015036259.1, WP_015035652.1, WP_015033634.1, WP_015037292.1, WP_015031786.1, WP_015035040.1, WP_015033594.1, WP_015034595.1, WP_015032284.1, WP_015034639.1, WP_015035026.1, WP_015035678.1, WP_051026070.1, WP_015033115.1, WP_015032614.1, WP_041662689.1, WP_015036063.1, WP_015036062.1, WP_015037096.1, WP_015037095.1, WP_079179222.1, WP_015032523.1, WP_015035787.1, WP_015032037.1, WP_015032036.1, WP_015032038.1, WP_015032039.1, WP_015032040.1, WP_015032041.1, WP_015035041.1, WP_015032847.1, WP_015035642.1, WP_181399459.1, WP_015035643.1, WP_015036051.1, WP_015037116.1, WP_015034106.1, WP_015035034.1, WP_015035033.1, WP_015035032.1, WP_015035278.1, WP_015033021.1, WP_015034865.1, WP_015031931.1, WP_015036275.1, WP_015038064.1, WP_015037273.1, WP_015037276.1, WP_071891325.1, WP_015035677.1, WP_041662373.1, WP_015035755.1, WP_015037506.1, WP_015035532.1, WP_015037272.1, WP_041662793.1, WP_015037291.1